AGORA 1.03 Pseudomonas aeruginosa NCGM2.S1: Glutamate metabolism
Organism: Pseudomonas aeruginosa NCGM2.S1
11 reactions and 9 genes.

1. glutamate racemase, EC 5.1.1.3
   D-Glutamate <-> L-glutamate(1-)  (cytosol)
   Genes: 1089456.5.peg.921

2. 4-aminobutyrate transaminase
   4-Aminobutanoate + 2-Oxoglutarate <-> L-glutamate(1-) + Succinic semialdehyde  (cytosol)
   Genes: 1089456.5.peg.351

3. L-Alanine Transaminase, EC 2.6.1.2
   2-Oxoglutarate + L-alanine <-> L-glutamate(1-) + pyruvate  (cytosol)

4. Glutamine Synthetase, EC 6.3.1.2
   ATP + L-glutamate(1-) + Ammonium -> ADP + L-glutamine + H+ + phosphate  (cytosol)
   Genes: 1089456.5.peg.394

5. glutaminase, EC 1.4.1.13, 1.4.7.1, 3.5.1.2
   L-glutamine + H2O -> L-glutamate(1-) + Ammonium  (cytosol)
   Genes: 1089456.5.peg.2511

6. glutamate dehydrogenase (NAD), EC 1.4.1.2, 1.4.1.3, 1.4.1.4
   L-glutamate(1-) + H2O + NAD+ -> 2-Oxoglutarate + H+ + NADH + Ammonium  (cytosol)
   Genes: 1089456.5.peg.4174

7. glutamate dehydrogenase (NADP), EC 1.4.1.13, 1.4.1.3, 1.4.1.4
   L-glutamate(1-) + H2O + NADP+ <-> 2-Oxoglutarate + H+ + NADPH + Ammonium  (cytosol)
   Genes: 1089456.5.peg.1003

8. L-Glutamate:NADP+ oxidoreductase (transaminating)
   2 L-glutamate(1-) + NADP+ <-> 2-Oxoglutarate + L-glutamine + H+ + NADPH  (cytosol)
   Genes: 1089456.5.peg.481 and 1089456.5.peg.480

9. glutamate synthase (NADPH), EC 1.4.1.13
   2-Oxoglutarate + L-glutamine + H+ + NADPH -> 2 L-glutamate(1-) + NADP+  (cytosol)
   Genes: 1089456.5.peg.480 and 1089456.5.peg.481

10. 1-pyrroline-5-carboxylate dehydrogenase, EC 1.2.1.88, 1.5.1.12
   1-Pyrroline-5-carboxylate + 2 H2O + NAD+ -> L-glutamate(1-) + H+ + NADH  (cytosol)
   Genes: 1089456.5.peg.1497

11. 1-pyrroline-5-carboxylate dehydrogenase, EC 1.2.1.88, 1.5.1.12
   L-Glutamate 5-semialdehyde + H2O + NAD+ -> L-glutamate(1-) + 2 H+ + NADH  (cytosol)
   Genes: 1089456.5.peg.1497

Genes: 1089456.5.peg.351, 1089456.5.peg.394, 1089456.5.peg.4174, 1089456.5.peg.1003, 1089456.5.peg.2511, 1089456.5.peg.481, 1089456.5.peg.480, 1089456.5.peg.921, 1089456.5.peg.1497